# Purine metabolism - Ruegeria sp. YS9
KEGG pathway ruy00230
Organism: Ruegeria sp. YS9 (Prokaryotes > Bacteria > Alphaproteobacteria > Ruegeria)
The steps and any description are KEGG's general ones. This genome's genes are matched to them by orthology.
Class: Metabolism > Nucleotide metabolism

De novo purine biosynthesis, PRPP + glutamine => IMP (module M00048, complete in this genome)
1) 5-Phospho-alpha-D-ribose 1-diphosphate + L-Glutamine => 5-Phosphoribosylamine. 5-Phosphoribosylamine + Diphosphate + L-Glutamate <=> L-Glutamine + 5-Phospho-alpha-D-ribose 1-diphosphate + H2O (R01072, EC 2.4.2.14). Catalysed by amidophosphoribosyltransferase: purF (NOR97_08625).
2) 5-Phosphoribosylamine => 5'-Phosphoribosylglycinamide. ATP + 5-Phosphoribosylamine + Glycine <=> ADP + Orthophosphate + 5'-Phosphoribosylglycinamide (R04144, EC 6.3.4.13). Catalysed by phosphoribosylamine---glycine ligase: purD (NOR97_05515).
3) 5'-Phosphoribosylglycinamide => 5'-Phosphoribosyl-N-formylglycinamide. 10-Formyltetrahydrofolate + 5'-Phosphoribosylglycinamide <=> Tetrahydrofolate + 5'-Phosphoribosyl-N-formylglycinamide (R04325, EC 2.1.2.2). Catalysed by phosphoribosylglycinamide formyltransferase 1: purN (NOR97_08265).
4) 5'-Phosphoribosyl-N-formylglycinamide => 2-(Formamido)-N1-(5'-phosphoribosyl)acetamidine. ATP + 5'-Phosphoribosyl-N-formylglycinamide + L-Glutamine + H2O <=> ADP + Orthophosphate + 2-(Formamido)-N1-(5'-phosphoribosyl)acetamidine + L-Glutamate (R04463, EC 6.3.5.3). Catalysed by phosphoribosylformylglycinamidine synthase subunit PurS: purS (NOR97_07070); phosphoribosylformylglycinamidine synthase subunit PurQ / glutaminase: purQ (NOR97_07080); phosphoribosylformylglycinamidine synthase subunit PurL: purL (NOR97_06985).
5) 2-(Formamido)-N1-(5'-phosphoribosyl)acetamidine => Aminoimidazole ribotide. ATP + 2-(Formamido)-N1-(5'-phosphoribosyl)acetamidine <=> ADP + Orthophosphate + Aminoimidazole ribotide (R04208, EC 6.3.3.1). Catalysed by phosphoribosylformylglycinamidine cyclo-ligase: purM (NOR97_08270).
6) Aminoimidazole ribotide => 5-Carboxyamino-1-(5-phospho-D-ribosyl)imidazole. ATP + Aminoimidazole ribotide + HCO3- <=> ADP + Orthophosphate + 5-Carboxyamino-1-(5-phospho-D-ribosyl)imidazole (R07404, EC 6.3.4.18). Catalysed by 5-(carboxyamino)imidazole ribonucleotide synthase: NOR97_12325.
7) 5-Carboxyamino-1-(5-phospho-D-ribosyl)imidazole <=> 1-(5-Phospho-D-ribosyl)-5-amino-4-imidazolecarboxylate (R07405, EC 5.4.99.18). Catalysed by 5-(carboxyamino)imidazole ribonucleotide mutase: purE (NOR97_12315).
8) 1-(5-Phospho-D-ribosyl)-5-amino-4-imidazolecarboxylate <=> 1-(5'-Phosphoribosyl)-5-amino-4-(N-succinocarboxamide)-imidazole. ATP + 1-(5-Phospho-D-ribosyl)-5-amino-4-imidazolecarboxylate + L-Aspartate <=> ADP + Orthophosphate + 1-(5'-Phosphoribosyl)-5-amino-4-(N-succinocarboxamide)-imidazole (R04591, EC 6.3.2.6). Catalysed by phosphoribosylaminoimidazole-succinocarboxamide synthase: NOR97_07060.
9) 1-(5'-Phosphoribosyl)-5-amino-4-(N-succinocarboxamide)-imidazole <=> 1-(5'-Phosphoribosyl)-5-amino-4-imidazolecarboxamide. 1-(5'-Phosphoribosyl)-5-amino-4-(N-succinocarboxamide)-imidazole <=> Fumarate + 1-(5'-Phosphoribosyl)-5-amino-4-imidazolecarboxamide (R04559, EC 4.3.2.2). Catalysed by adenylosuccinate lyase: purB (NOR97_09655).
10) 1-(5'-Phosphoribosyl)-5-amino-4-imidazolecarboxamide => 1-(5'-Phosphoribosyl)-5-formamido-4-imidazolecarboxamide. 10-Formyltetrahydrofolate + 1-(5'-Phosphoribosyl)-5-amino-4-imidazolecarboxamide <=> Tetrahydrofolate + 1-(5'-Phosphoribosyl)-5-formamido-4-imidazolecarboxamide (R04560, EC 2.1.2.3). Catalysed by phosphoribosylaminoimidazolecarboxamide formyltransferase / IMP cyclohydrolase: purH (NOR97_14065).
11) 1-(5'-Phosphoribosyl)-5-formamido-4-imidazolecarboxamide <=> IMP. IMP + H2O <=> 1-(5'-Phosphoribosyl)-5-formamido-4-imidazolecarboxamide (R01127, EC 3.5.4.10). Catalysed by phosphoribosylaminoimidazolecarboxamide formyltransferase / IMP cyclohydrolase: purH.

Adenine ribonucleotide degradation, AMP => Urate (module M00958, complete in this genome)
1) AMP => IMP. Reaction R00181. No gene is listed for this step.
2) IMP => Inosine. IMP + H2O <=> Inosine + Orthophosphate (R01126, EC 3.1.3.5). Catalysed by 5'/3'-nucleotidase: surE (NOR97_08680); 5'-nucleotidase / UDP-sugar diphosphatase: NOR97_04335.
3) From the substrate of step 1: AMP => Adenosine. AMP + H2O <=> Adenosine + Orthophosphate (R00183, EC 3.1.3.5). Catalysed by 5'/3'-nucleotidase: surE; 5'-nucleotidase / UDP-sugar diphosphatase: NOR97_04335.
4) Adenosine => Inosine. Adenosine + H2O <=> Inosine + Ammonia (R01560, EC 3.5.4.4). Catalysed by adenosine deaminase: NOR97_04235; purine-nucleoside/S-methyl-5'-thioadenosine phosphorylase / adenosine deaminase: pgeF (NOR97_12260).
5) Inosine <=> Hypoxanthine. Inosine + Orthophosphate <=> Hypoxanthine + alpha-D-Ribose 1-phosphate (R01863, EC 2.4.2.1). Catalysed by purine-nucleoside phosphorylase: deoD (NOR97_01080); purine-nucleoside/S-methyl-5'-thioadenosine phosphorylase / adenosine deaminase: pgeF.
6) Hypoxanthine => Xanthine. Hypoxanthine + NAD+ + H2O <=> Xanthine + NADH + H+ (R01768, EC 1.17.1.4). Catalysed by xanthine dehydrogenase FAD-binding subunit: NOR97_11855; xanthine dehydrogenase small subunit: xdhA (NOR97_16925), xdhA (NOR97_19315); xanthine dehydrogenase large subunit: xdhB (NOR97_16920), xdhB (NOR97_19320).
7) Xanthine => Urate. Xanthine + NAD+ + H2O <=> Urate + NADH + H+ (R02103, EC 1.17.1.4). Catalysed by xanthine dehydrogenase FAD-binding subunit: NOR97_11855; xanthine dehydrogenase small subunit: xdhA; xanthine dehydrogenase large subunit: xdhB.

Guanine ribonucleotide biosynthesis, IMP => GDP,GTP (module M00050, complete in this genome)
1) IMP => Xanthosine 5'-phosphate. IMP + NAD+ + H2O <=> Xanthosine 5'-phosphate + NADH + H+ (R01130, EC 1.1.1.205). Catalysed by IMP dehydrogenase: guaB (NOR97_07820).
2) Xanthosine 5'-phosphate => GMP. ATP + Xanthosine 5'-phosphate + Ammonia <=> AMP + Diphosphate + GMP (R01230, EC 6.3.5.2). Catalysed by GMP synthase (glutamine-hydrolysing): guaA (NOR97_06615), NOR97_11145. Alternatively: ATP + Xanthosine 5'-phosphate + L-Glutamine + H2O <=> AMP + Diphosphate + GMP + L-Glutamate (R01231, EC 6.3.5.2). Catalysed by GMP synthase (glutamine-hydrolysing): guaA, NOR97_11145.
3) GMP <=> GDP. ATP + GMP <=> ADP + GDP (R00332, EC 2.7.4.8). Catalysed by guanylate kinase: gmk (NOR97_07585).
4) GDP <=> GTP. ATP + GDP <=> ADP + GTP (R00330, EC 2.7.4.6). Catalysed by nucleoside-diphosphate kinase: ndk (NOR97_06310).

Adenine ribonucleotide biosynthesis, IMP => ADP,ATP (module M00049, complete in this genome)
1) IMP => N6-(1,2-Dicarboxyethyl)-AMP. GTP + IMP + L-Aspartate <=> GDP + Orthophosphate + N6-(1,2-Dicarboxyethyl)-AMP (R01135, EC 6.3.4.4). Catalysed by adenylosuccinate synthase: NOR97_05405.
2) N6-(1,2-Dicarboxyethyl)-AMP => AMP. N6-(1,2-Dicarboxyethyl)-AMP <=> Fumarate + AMP (R01083, EC 4.3.2.2). Catalysed by adenylosuccinate lyase: purB.
3) AMP <=> ADP. ATP + AMP <=> 2 ADP (R00127, EC 2.7.4.3). Catalysed by adenylate kinase: NOR97_01415, NOR97_06155.
4) ADP <=> ATP. ATP + NDP <=> ADP + Nucleoside triphosphate (R00331, EC 2.7.4.6). Catalysed by nucleoside-diphosphate kinase: ndk.

Guanine ribonucleotide degradation, GMP => Urate (module M00959, complete in this genome)
1) GMP => Guanosine. GMP + H2O <=> Guanosine + Orthophosphate (R01227, EC 3.1.3.5). Catalysed by 5'/3'-nucleotidase: surE; 5'-nucleotidase / UDP-sugar diphosphatase: NOR97_04335.
2) Guanosine <=> Guanine. Guanosine + Orthophosphate <=> Guanine + alpha-D-Ribose 1-phosphate (R02147, EC 2.4.2.1). Catalysed by purine-nucleoside phosphorylase: deoD; purine-nucleoside/S-methyl-5'-thioadenosine phosphorylase / adenosine deaminase: pgeF.
3) Guanine => Xanthine. Guanine + H2O <=> Xanthine + Ammonia (R01676, EC 3.5.4.3). Catalysed by guanine deaminase: guaD (NOR97_11190).
4) Xanthine => Urate. Reaction R02103 (NOR97_11855, xdhA, xdhB), as in step 7 of module M00958.

Deoxyribonucleotide biosynthesis, ADP/GDP/CDP/UDP => dATP/dGTP/dCTP/dUTP (module M00053, partly present)
1) ADP => dADP. dADP + Thioredoxin disulfide + H2O <=> Thioredoxin + ADP (R02017, EC 1.17.4.1). Catalysed by ribonucleoside-diphosphate reductase alpha chain: NOR97_08125, NOR97_16975.
2) dADP <=> dATP. ATP + dADP <=> ADP + dATP (R01137, EC 2.7.4.6). Catalysed by nucleoside-diphosphate kinase: ndk.
3) New starting compound: GDP => dGDP. dGDP + Thioredoxin disulfide + H2O <=> GDP + Thioredoxin (R02019, EC 1.17.4.1). Catalysed by ribonucleoside-diphosphate reductase alpha chain: NOR97_08125, NOR97_16975.
4) dGDP <=> dGTP. ATP + dGDP <=> ADP + dGTP (R01857, EC 2.7.4.6). Catalysed by nucleoside-diphosphate kinase: ndk.
5) New starting compound: CDP => dCDP. dCDP + Thioredoxin disulfide + H2O <=> Thioredoxin + CDP (R02024, EC 1.17.4.1). Catalysed by ribonucleoside-diphosphate reductase alpha chain: NOR97_08125, NOR97_16975.
6) dCDP => dCTP. ATP + dCDP <=> ADP + dCTP (R02326, EC 2.7.4.6). Catalysed by nucleoside-diphosphate kinase: ndk.
7) New starting compound: UDP => dUDP. dUDP + Thioredoxin disulfide + H2O <=> Thioredoxin + UDP (R02018, EC 1.17.4.1). Catalysed by ribonucleoside-diphosphate reductase alpha chain: NOR97_08125, NOR97_16975.
8) dUDP => dUTP. ATP + dUDP <=> ADP + dUTP (R02331, EC 2.7.4.6). Catalysed by nucleoside-diphosphate kinase: ndk.

Further reactions
  5-Hydroxyisourate => 5-Hydroxy-2-oxo-4-ureido-2,5-dihydro-1H-imidazole-5-carboxylate. 5-Hydroxyisourate + H2O <=> 5-Hydroxy-2-oxo-4-ureido-2,5-dihydro-1H-imidazole-5-carboxylate (R06601, EC 3.5.2.17). Catalysed by 5-hydroxyisourate hydrolase: uraH (NOR97_19295).
  (S)-Allantoin <=> Allantoate. (S)-Allantoin + H2O <=> Allantoate (R02425, EC 3.5.2.5). Catalysed by allantoinase: puuE (NOR97_19290).
  D-Ribose 5-phosphate => 5-Phospho-alpha-D-ribose 1-diphosphate. ATP + D-Ribose 5-phosphate <=> AMP + 5-Phospho-alpha-D-ribose 1-diphosphate (R01049, EC 2.7.6.1). Catalysed by ribose-phosphate pyrophosphokinase: NOR97_04780, NOR97_12420.
  1-(5'-Phosphoribosyl)-5-amino-4-imidazolecarboxamide <=> 5-Amino-4-imidazolecarboxyamide. 1-(5'-Phosphoribosyl)-5-amino-4-imidazolecarboxamide + Diphosphate <=> 5-Amino-4-imidazolecarboxyamide + 5-Phospho-alpha-D-ribose 1-diphosphate (R04378, EC 2.4.2.7). Catalysed by adenine phosphoribosyltransferase: NOR97_03620, NOR97_04775.
  AMP => Adenine. AMP + H2O <=> Adenine + D-Ribose 5-phosphate (R00182, EC 3.2.2.4). Catalysed by AMP nucleosidase: NOR97_15065.
  Adenine => Hypoxanthine. Adenine + H2O <=> Hypoxanthine + Ammonia (R01244, EC 3.5.4.2). Catalysed by adenine deaminase: ade (NOR97_15060).
  Hypoxanthine => IMP. IMP + Diphosphate <=> Hypoxanthine + 5-Phospho-alpha-D-ribose 1-diphosphate (R01132, EC 2.4.2.8). Catalysed by hypoxanthine phosphoribosyltransferase: hpt (NOR97_06660).
  Adenine <=> Deoxyadenosine. Deoxyadenosine + Orthophosphate <=> Adenine + 2-Deoxy-D-ribose 1-phosphate (R02557, EC 2.4.2.1). Catalysed by purine-nucleoside phosphorylase: deoD.
  dAMP <=> dADP. ATP + dAMP <=> ADP + dADP (R01547, EC 2.7.4.3). Catalysed by adenylate kinase: NOR97_01415, NOR97_06155.
  dAMP <=> Deoxyadenosine. dAMP + H2O <=> Deoxyadenosine + Orthophosphate (R02088, EC 3.1.3.5, 3.1.3.89). Catalysed by 5'/3'-nucleotidase: surE; 5'-nucleotidase: NOR97_15240; 5'-nucleotidase / UDP-sugar diphosphatase: NOR97_04335.
  Deoxyadenosine => Deoxyinosine. Deoxyadenosine + H2O <=> Deoxyinosine + Ammonia (R02556, EC 3.5.4.4). Catalysed by adenosine deaminase: NOR97_04235.
  Deoxyinosine <=> Hypoxanthine. Deoxyinosine + Orthophosphate <=> Hypoxanthine + 2-Deoxy-D-ribose 1-phosphate (R02748, EC 2.4.2.1). Catalysed by purine-nucleoside phosphorylase: deoD.
  AMP <=> Adenine. AMP + Diphosphate <=> Adenine + 5-Phospho-alpha-D-ribose 1-diphosphate (R00190, EC 2.4.2.7). Catalysed by adenine phosphoribosyltransferase: NOR97_03620, NOR97_04775.
  Adenosine <=> Adenine. Adenosine + Orthophosphate <=> Adenine + alpha-D-Ribose 1-phosphate (R01561, EC 2.4.2.1). Catalysed by purine-nucleoside phosphorylase: deoD; purine-nucleoside/S-methyl-5'-thioadenosine phosphorylase / adenosine deaminase: pgeF.
  Xanthine => Xanthosine 5'-phosphate. Xanthosine 5'-phosphate + Diphosphate <=> Xanthine + 5-Phospho-alpha-D-ribose 1-diphosphate (R02142, EC 2.4.2.22, 2.4.2.8). Catalysed by hypoxanthine phosphoribosyltransferase: hpt; xanthine phosphoribosyltransferase: gpt (NOR97_08160).
  Xanthosine 5'-phosphate => Xanthosine. Xanthosine 5'-phosphate + H2O <=> Xanthosine + Orthophosphate (R02719, EC 3.1.3.5). Catalysed by 5'/3'-nucleotidase: surE; 5'-nucleotidase / UDP-sugar diphosphatase: NOR97_04335.
  Xanthosine <=> Xanthine. Xanthosine + Orthophosphate <=> Xanthine + alpha-D-Ribose 1-phosphate (R02297, EC 2.4.2.1). Catalysed by purine-nucleoside phosphorylase: deoD.
  (S)-Ureidoglycine => (S)-Ureidoglycolate. (S)-Ureidoglycine + H2O <=> (S)-Ureidoglycolate + Ammonia (R05554, EC 3.5.3.26). Catalysed by (S)-ureidoglycine aminohydrolase: NOR97_19250.
  (S)-Ureidoglycolate <=> Urea + Glyoxylate. (S)-Ureidoglycolate <=> Glyoxylate + Urea (R00776, EC 4.3.2.3). Catalysed by ureidoglycolate lyase: NOR97_19285.
  ATP => AMP. ATP + H2O <=> AMP + Diphosphate (R00087, EC 3.6.1.9). Catalysed by nucleoside triphosphate diphosphatase: mazG (NOR97_08860).
  ATP => 3',5'-Cyclic AMP. ATP <=> 3',5'-Cyclic AMP + Diphosphate (R00089, EC 4.6.1.1). Catalysed by adenylate cyclase: NOR97_02265, NOR97_06330, NOR97_06570, NOR97_12285, NOR97_13650, NOR97_13680, NOR97_14975, NOR97_16055, NOR97_18275, NOR97_19195, NOR97_19435, NOR97_20015.
  3',5'-Cyclic AMP => AMP. 3',5'-Cyclic AMP + H2O <=> AMP (R00191, EC 3.1.4.53). Catalysed by 3',5'-cyclic-AMP phosphodiesterase: NOR97_12820.
  Guanine => GMP. GMP + Diphosphate <=> Guanine + 5-Phospho-alpha-D-ribose 1-diphosphate (R01229, EC 2.4.2.22, 2.4.2.8). Catalysed by hypoxanthine phosphoribosyltransferase: hpt; xanthine phosphoribosyltransferase: gpt.
  dGTP => dGMP. dGTP + H2O <=> dGMP + Diphosphate (R01855, EC 3.6.1.-). Catalysed by XTP/dITP diphosphohydrolase: rdgB (NOR97_15435).
  dGMP <=> Deoxyguanosine. dGMP + H2O <=> Deoxyguanosine + Orthophosphate (R01968, EC 3.1.3.5, 3.1.3.89). Catalysed by 5'/3'-nucleotidase: surE; 5'-nucleotidase: NOR97_15240; 5'-nucleotidase / UDP-sugar diphosphatase: NOR97_04335.
  dGMP <=> dGDP. ATP + dGMP <=> ADP + dGDP (R02090, EC 2.7.4.8). Catalysed by guanylate kinase: gmk.
  N6-Succino-2-amino-2'-deoxyadenylate => dZMP. N6-Succino-2-amino-2'-deoxyadenylate <=> dZMP + Fumarate (R12851, EC 4.3.2.2). Catalysed by adenylosuccinate lyase: purB.
  dZMP => dZDP. dZMP + ATP <=> dZDP + ADP (R12852, EC 2.7.4.8). Catalysed by guanylate kinase: gmk.
  dZDP => dZTP. dZDP + ATP <=> dZTP + ADP (R12853, EC 2.7.4.6). Catalysed by nucleoside-diphosphate kinase: ndk.
  Deoxyguanosine <=> Guanine. Deoxyguanosine + Orthophosphate <=> Guanine + 2-Deoxy-D-ribose 1-phosphate (R01969, EC 2.4.2.1). Catalysed by purine-nucleoside phosphorylase: deoD.
  dGTP => Deoxyguanosine. dGTP + H2O <=> Deoxyguanosine + Triphosphate (R01856, EC 3.1.5.1). Catalysed by dGTPase: NOR97_09055.
  GTP => GMP. GTP + H2O <=> GMP + Diphosphate (R00426, EC 3.6.1.9). Catalysed by nucleoside triphosphate diphosphatase: mazG.
  GTP => Guanosine 3'-diphosphate 5'-triphosphate. ATP + GTP <=> AMP + Guanosine 3'-diphosphate 5'-triphosphate (R00429, EC 2.7.6.5). Catalysed by GTP diphosphokinase / guanosine-3',5'-bis(diphosphate) 3'-diphosphatase: NOR97_02595.
  Guanosine 3'-diphosphate 5'-triphosphate <=> Guanosine 3',5'-bis(diphosphate). Guanosine 3'-diphosphate 5'-triphosphate + H2O <=> Guanosine 3',5'-bis(diphosphate) + Orthophosphate (R03409, EC 3.6.1.11, 3.6.1.40). Catalysed by exopolyphosphatase / guanosine-5'-triphosphate,3'-diphosphate pyrophosphatase: NOR97_07920, NOR97_11005.
  Guanosine 3',5'-bis(diphosphate) <=> GDP. Guanosine 3',5'-bis(diphosphate) + H2O <=> GDP + Diphosphate (R00336, EC 3.1.7.2). Catalysed by GTP diphosphokinase / guanosine-3',5'-bis(diphosphate) 3'-diphosphatase: NOR97_02595.
  GTP => 3',5'-Cyclic GMP. GTP <=> 3',5'-Cyclic GMP + Diphosphate (R00434, EC 4.6.1.1). Catalysed by adenylate cyclase: NOR97_02265, NOR97_06330, NOR97_06570, NOR97_12285, NOR97_13650, NOR97_13680, NOR97_14975, NOR97_16055, NOR97_18275, NOR97_19195, NOR97_19435, NOR97_20015.
  IDP <=> ITP. ATP + IDP <=> ADP + ITP (R00722, EC 2.7.4.6). Catalysed by nucleoside-diphosphate kinase: ndk.
  ITP => IMP. ITP + H2O <=> IMP + Diphosphate (R00720, EC 3.6.1.66). Catalysed by XTP/dITP diphosphohydrolase: rdgB; nucleoside triphosphate diphosphatase: mazG.
  ADP-ribose => D-Ribose 5-phosphate. ADP-ribose + H2O <=> AMP + D-Ribose 5-phosphate (R01054, EC 3.6.1.13, 3.6.1.-). Catalysed by ADP-ribose diphosphatase: NOR97_06470.
  alpha-D-Ribose 1-phosphate <=> D-Ribose 5-phosphate (R01057, EC 5.4.2.2, 5.4.2.7). Catalysed by phosphopentomutase: NOR97_04230; phosphomannomutase / phosphoglucomutase: NOR97_12075.
  XTP => Xanthosine 5'-phosphate. XTP + H2O <=> Xanthosine 5'-phosphate + Diphosphate (R02720, EC 3.6.1.66). Catalysed by XTP/dITP diphosphohydrolase: rdgB.
  dIDP <=> dITP. ATP + dIDP <=> ADP + dITP (R03530, EC 2.7.4.6). Catalysed by nucleoside-diphosphate kinase: ndk.
  dITP => 2'-Deoxyinosine 5'-phosphate. dITP + H2O <=> 2'-Deoxyinosine 5'-phosphate + Diphosphate (R03531, EC 3.6.1.66). Catalysed by XTP/dITP diphosphohydrolase: rdgB.
  2',3'-Cyclic AMP => 3'-AMP. 2',3'-Cyclic AMP + H2O <=> 3'-AMP (R03537, EC 3.1.4.16). Catalysed by 2',3'-cyclic-nucleotide 2'-phosphodiesterase / 3'-nucleotidase: NOR97_13215; 2',3'-cyclic-nucleotide 2'-phosphodiesterase: NOR97_11170.
  3'-AMP => Adenosine. 3'-AMP + H2O <=> Adenosine + Orthophosphate (R01562, EC 3.1.3.6). Catalysed by 2',3'-cyclic-nucleotide 2'-phosphodiesterase / 3'-nucleotidase: NOR97_13215; 5'/3'-nucleotidase: surE.
  2',3'-Cyclic GMP => Guanosine 3'-phosphate. 2',3'-Cyclic GMP + H2O <=> Guanosine 3'-phosphate (R05135, EC 3.1.4.16). Catalysed by 2',3'-cyclic-nucleotide 2'-phosphodiesterase / 3'-nucleotidase: NOR97_13215; 2',3'-cyclic-nucleotide 2'-phosphodiesterase: NOR97_11170.
  Guanosine 3'-phosphate => Guanosine. Guanosine 3'-phosphate + H2O <=> Guanosine + Orthophosphate (R02148, EC 3.1.3.6). Catalysed by 2',3'-cyclic-nucleotide 2'-phosphodiesterase / 3'-nucleotidase: NOR97_13215; 5'/3'-nucleotidase: surE.
  Sulfate => Adenylyl sulfate. ATP + Sulfate <=> Diphosphate + Adenylyl sulfate (R00529, EC 2.7.7.4). Catalysed by sulfate adenylyltransferase: NOR97_12290.

Compounds on the reference map, across all species
ATP; ADP; CO2; Ammonia; AMP; GDP; Glycine; DNA; GTP; RNA; Glyoxylate; 3'-Phosphoadenylyl sulfate; Adenosine 3',5'-bisphosphate; Sulfate; L-Glutamine; ITP; Urea; IDP; D-Ribose 5-phosphate; 5-Phospho-alpha-D-ribose 1-diphosphate; IMP; dATP; GMP; Adenine; Carbamoyl phosphate; dADP; Oxalate; Adenosine; Adenylyl sulfate; Guanine; Hypoxanthine; dGTP; HCO3-; Inosine; ADP-ribose; Deoxyguanosine; dAMP; dGDP; dGMP; Urate; Xanthine; Guanosine; Allantoate; Deoxyadenosine; 3',5'-Cyclic AMP; (S)-Ureidoglycolate; alpha-D-Ribose 1-phosphate; Xanthosine 5'-phosphate; XTP; Oxalureate; 3',5'-Cyclic GMP; Guanosine 3',5'-bis(diphosphate); P1,P4-Bis(5'-adenosyl)tetraphosphate; P1,P4-Bis(5'-guanosyl) tetraphosphate; dIDP; dITP; 3'-AMP; Oxamate; Xanthosine; (S)-Ureidoglycine; (R)(-)-Allantoin; (S)-Allantoin; 2',3'-Cyclic AMP; N-Formiminoglycine; 5-Phosphoribosylamine; Aminoimidazole ribotide; Adenosine tetraphosphate; Inosine 5'-tetraphosphate; N6-(1,2-Dicarboxyethyl)-AMP; 5'-Phosphoribosylglycinamide; 5-Amino-4-imidazolecarboxyamide; 5'-Phosphoribosyl-N-formylglycinamide; P1,P4-Bis(5'-xanthosyl) tetraphosphate; Guanosine 3'-diphosphate 5'-triphosphate; 2-(Formamido)-N1-(5'-phosphoribosyl)acetamidine; 1-(5'-Phosphoribosyl)-5-amino-4-imidazolecarboxamide; 1-(5'-Phosphoribosyl)-5-formamido-4-imidazolecarboxamide; 1-(5-Phospho-D-ribosyl)-5-amino-4-imidazolecarboxylate; 1-(5'-Phosphoribosyl)-5-amino-4-(N-succinocarboxamide)-imidazole; 5-Aminoimidazole; Deoxyinosine; Urate-3-ribonucleoside; 5-Ureido-4-imidazole carboxylate; 5-Amino-4-imidazole carboxylate; Acetyl adenylate; Guanosine 3'-phosphate; 2',3'-Cyclic GMP; Imidazolone; 2'-Deoxyinosine 5'-phosphate; P1,P3-Bis(5'-adenosyl) triphosphate; 5'-Benzoylphosphoadenosine; 5'-Butyrylphosphoinosine; 5-Hydroxyisourate; 5-Hydroxy-2-oxo-4-ureido-2,5-dihydro-1H-imidazole-5-carboxylate; 5-Carboxyamino-1-(5-phospho-D-ribosyl)imidazole; N6-Succino-2-amino-2'-deoxyadenylate; dZMP; dZDP; dZTP; 8-Hydroxyadenine; 2,8-Dihydroxyadenine

Modules complete in this genome
  De novo purine biosynthesis, PRPP + glutamine => IMP (M00048)
  Adenine ribonucleotide biosynthesis, IMP => ADP,ATP (M00049)
  Guanine ribonucleotide biosynthesis, IMP => GDP,GTP (M00050)
  PRPP biosynthesis, ribose-5P => PRPP (M00005)
  Guanine ribonucleotide degradation, GMP => Urate (M00959)
  Adenine ribonucleotide degradation, AMP => Urate (M00958)

Related pathways
  Pentose phosphate pathway; Arginine biosynthesis; Alanine, aspartate and glutamate metabolism; Glycine, serine and threonine metabolism; Histidine metabolism; Glyoxylate and dicarboxylate metabolism; Thiamine metabolism; Riboflavin metabolism; Folate biosynthesis
